Path2Models BMID000000141433: Ethylbenzene degradation
Organism: Streptococcus suis (strain BM407)
1 reaction and 1 gene.
The model assigns no subsystems; reactions are grouped by the KEGG pathway of their KEGG reaction, so a group may be only a fragment of its pathway. Arrows are two-way because the pipeline did not curate directions.

reaction | equation | compartment | EC | gene rule | PMID
R05506 | CoA + 3-oxo-3-phenylpropionyl-CoA ⇌ acetyl-CoA(4-) + benzoyl-CoA | intracellular | 2.3.1.-, 2.3.1.16 | SSUBM407_RS06535 [SSUBM407_1241] | -